EMBL GEMs Peptoniphilus obesi ph1: genome-scale metabolic model of Peptoniphilus obesi ph1
Built automatically with CarveMe from the RefSeq genome (Machado et al. 2018, PMID 30192979).

The model has 891 reactions, 697 metabolites and 306 genes. Metabolites by compartment: cytosol 508, extracellular space 105, periplasm 84.
The model file names no subsystems; reactions are grouped by the subsystem or pathway that their identifiers have in BiGG, VMH, KEGG or MetaCyc, so a group may be only a fragment of its pathway.

Subsystems (reactions, genes):
- Exchange and demand reactions: 104, 0
- Glycerophospholipid metabolism: 78, 9
- Cofactor and Prosthetic Group Biosynthesis: 74, 47
- Nucleotide Salvage Pathway: 73, 26
- Transport, Inner Membrane: 61, 13
- Transport: 54, 46
- Cell Envelope Biosynthesis: 44, 19
- Membrane Lipid Metabolism: 41, 6
- Transport, extracellular: 30, 10
- Alternate Carbon Metabolism: 28, 20
- Inorganic Ion Transport and Metabolism: 23, 8
- Transport, Outer Membrane Porin: 20, 0
- Purine and Pyrimidine Biosynthesis: 20, 18
- Reactions with no subsystem: 15, 9
- Methionine Metabolism: 14, 8
- Tyrosine, Tryptophan, and Phenylalanine Metabolism: 13, 7
- Arginine and proline metabolism: 12, 7
- Threonine and Lysine Metabolism: 12, 13
- Glycolysis / Gluconeogenesis: 12, 9
- Membrane Metabolism: 11, 1
- Folate Metabolism: 8, 6
- Pentose phosphate pathway: 7, 6
- Pyruvate metabolism: 6, 4
- Cysteine Metabolism: 6, 6
- Glycine and Serine Metabolism: 6, 8
- Lipids: 5, 3
- Nitrogen metabolism: 5, 2
- Fatty acid synthesis: 5, 0
- Histidine metabolism: 5, 6
- Alanine and Aspartate Metabolism: 4, 4
- Methylglyoxal Metabolism: 4, 3
- Glutamate metabolism: 4, 3
- Anaplerotic Reactions: 4, 4
- Transport, Outer Membrane: 3, 0
- Riboflavin metabolism: 3, 3
- Vitamins and Cofactor Biosynthesis: 3, 4
- Nucleotide Metabolism: 3, 3
- Citric Acid Cycle: 3, 1
- Butanoate metabolism: 3, 1
- Folate biosynthesis: 3, 2
- Valine, leucine and isoleucine degradation: 3, 2
- Energy Metabolism: 3, 1
- Glyoxylate and dicarboxylate metabolism: 3, 0
- Amino acids and related molecules: 3, 1
- NAD Metabolism: 3, 3
- Fatty Acid Degradation: 2, 3
- Nucleotides: 2, 1
- Amino Acid Metabolism: 2, 2
- Aromatic Compound degradation: 2, 0
- Oxidative Phosphorylation: 2, 4
- Pyrimidine metabolism: 2, 2
- Fatty Acid Metabolism: 2, 0
- Biomass and maintenance functions: 2, 3
- Central Metabolism: 2, 1
- Respiration: 2, 2
- Aromatic Compounds Degradation, B Ketoadipate pathway: 1, 0
- Benzoate degradation: 1, 1
- Urea cycle and metabolism of amino groups: 1, 0
- Aminosugars metabolism: 1, 0
- Purine metabolism: 1, 0
- Sulfur metabolism: 1, 0
- Secondary transporters: 1, 0
- Lysine biosynthesis: 1, 1
- Phosphate and sulfur: 1, 0
- Membrane bioenergetics: 1, 1
- Carbohydrates and related molecules: 1, 0
- Glutathione metabolism: 1, 1
- Valine, leucine, and isoleucine metabolism: 1, 0
- Murein Recycling: 1, 2
- Wood Ljungadhl Pathway: 1, 0
- Nicotinate and nicotinamide metabolism: 1, 1
- Nitrite metabolism: 1, 1
- TCA cycle: 1, 1
- Propanoate metabolism: 1, 1
- Nucleotides and nucleic acids: 1, 1
- Calvin cycle/Pentose phosphate pathway: 1, 0
- Vitamin B6 metabolism: 1, 0
- Pentose and glucuronate interconversions: 1, 0
- Oxidoreduction of electron transfer metabolites: 1, 0
- Glycine, serine, alanine, and threonine metabolism: 1, 2
- Tryptophan metabolism: 1, 2
- Aminosugar metabolism: 1, 1

Biomass reaction Biomass reaction: 0.000215957 10-Formyltetrahydrofolate + 0.497466 L-Alanine + 0.000215957 S-Adenosyl-L-methionine + 0.286451 L-Arginine + 0.233442 L-Asparagine + 0.233442 L-Aspartate + 52.4155 ATP + 0.00504062 Calcium + 0.00504062 Chloride + 0.000557809 Coenzyme A + 9.68419e-05 Co2+ + 0.129292 CTP + 0.000686609 Cu2+ + 0.0886878 L-Cysteine + 0.0253397 DATP + 0.0261638 DCTP + 0.0261638 DGTP + 0.0253397 DTTP + 0.000215957 Flavin adenine dinucleotide oxidized + 0.00650293 Fe2+ + 0.00756142 Fe3+ + 0.254849 L-Glutamine + 0.254849 L-Glutamate + 0.59329 Glycine + 0.208303 GTP + 47.0666 H2O + 0.0917461 L-Histidine + 0.281354 L-Isoleucine + 0.189029 Potassium + 0.436303 L-Leucine + 0.332324 L-Lysine + 0.148832 L-Methionine + 0.00840103 Magnesium + 0.000215957 5,10-Methylenetetrahydrofolate + 0.000669178 Mn2+ + 9.68419e-05 Menaquinol 8 + 0.00177318 Nicotinamide adenine dinucleotide + 0.000432883 Nicotinamide adenine dinucleotide phosphate + 0.179414 L-Phenylalanine + 0.214074 L-Proline + 0.000215957 Pyridoxal 5'-phosphate + 0.000215957 Riboflavin + 0.208977 L-Serine + 0.004201 Sulfate + 0.000215957 5,6,7,8-Tetrahydrofolate + 0.000215957 Thiamine diphosphate + 0.245675 L-Threonine + 0.0550478 L-Tryptophan + 0.133541 L-Tyrosine + 0.0968419 Undecaprenyl-diphospho-N-acetylmuramoyl-(N-acetylglucosamine)-L-ala-D-glu-meso-2,6-diaminopimeloyl-D-ala-D-ala + 0.139553 UTP + 0.409798 L-Valine + 0.000330231 Zinc => 52.2462 ADP + 52.2462 H+ + 52.242 Phosphate + 0.749462 Diphosphate